Cardiolipin Biosynthesis CL(8:0/a-15:0/18:2(9Z,11Z)/23:0) (SMP0410212)

Organism: Mus musculus
Category: Metabolite Pathway / Metabolic

Description
Cardiolipin (CL) is an important component of the inner mitochondrial membrane where it constitutes about 20% of the total lipid composition. It is essential for the optimal function of numerous enzymes that are involved in mitochondrial energy metabolism (Wikipedia). Cardiolipin biosynthesis occurs mainly in the mitochondria, but there also exists an alternative synthesis route for CDP-diacylglycerol that takes place in the endoplasmic reticulum. This second route may supplement this pathway. All membrane-localized enzymes are coloured dark green in the image. First, dihydroxyacetone phosphate (or glycerone phosphate) from glycolysis is used by the cytosolic enzyme glycerol-3-phosphate dehydrogenase [NAD(+)] to synthesize sn-glycerol 3-phosphate. Second, the mitochondrial outer membrane enzyme glycerol-3-phosphate acyltransferase esterifies an acyl-group to the sn-1 position of sn-glycerol 3-phosphate to form 1-acyl-sn-glycerol 3-phosphate (lysophosphatidic acid or LPA). Third, the enzyme 1-acyl-sn-glycerol-3-phosphate acyltransferase converts LPA into phosphatidic acid (PA or 1,2-diacyl-sn-glycerol 3-phosphate) by esterifying an acyl-group to the sn-2 position of the glycerol backbone. PA is then transferred to the inner mitochondrial membrane to continue cardiolipin synthesis. Fourth, magnesium-dependent phosphatidate cytidylyltransferase catalyzes the conversion of PA into CDP-diacylglycerol. Fifth, CDP-diacylglycerol--glycerol-3-phosphate 3-phosphatidyltransferase synthesizes phosphatidylglycerophosphate (PGP). Sixth, phosphatidylglycerophosphatase and protein-tyrosine phosphatase dephosphorylates PGP to form phosphatidylglycerol (PG). Last, cardiolipin synthase catalyzes the synthesis of cardiolipin by transferring a phosphatidyl group from a second CDP-diacylglycerol to PG. It requires a divalent metal cation cofactor.

References
PMID 3027100, PMID 3755721, PMID 3015943, PMID 1721057, PMID 16682971, PMID 16141072